One subsystem of AGORA 1.03 Escherichia coli O157:H7 str. Sakai, a genome-scale metabolic model of Escherichia coli O157:H7 str. Sakai: 34 reactions and 39 genes.

- H2O + Salicin 6-phosphate -> 2-(Hydroxymethyl)phenol + D-Glucose 6-phosphate in the cytosol. 6-phospho-beta-glucosidase (EC 3.2.1.86), encoded by 386585.9.peg.3938.
- D-Glucose 6-phosphate <-> beta-D-glucose 6-phosphate in the cytosol. alpha-D-Glucose 6-phosphate ketol-isomerase (EC 5.1.3.15, 5.3.1.9), encoded by 386585.9.peg.5229.
- beta-D-glucose 6-phosphate <-> D-Fructose 6-phosphate in the cytosol. beta-D-Glucose 6-phosphate ketol-isomerase (EC 5.3.1.9), encoded by 386585.9.peg.5229.
- ATP + D-Fructose 6-phosphate -> ADP + D-Fructose 1,6-bisphosphate + H+ in the cytosol. Phosphofructokinase (EC 2.7.1.11), encoded by 386585.9.peg.2543 or 386585.9.peg.5062.
- D-Fructose 1,6-bisphosphate <-> Dihydroxyacetone phosphate + Glyceraldehyde 3-phosphate in the cytosol. Fructose-Bisphosphate Aldolase (EC 4.1.2.13), encoded by 386585.9.peg.3032 or 386585.9.peg.3962.
- Dihydroxyacetone phosphate <-> Glyceraldehyde 3-phosphate in the cytosol. Triose-Phosphate Isomerase (EC 5.3.1.1), encoded by 386585.9.peg.5066.
- Glyceraldehyde 3-phosphate + NAD+ + phosphate <-> 3-Phospho-D-glyceroyl phosphate + H+ + NADH in the cytosol. Glyceraldehyde-3-Phosphate Dehydrogenase (EC 1.2.1.12, 1.2.1.59), encoded by 386585.9.peg.2123 or 386585.9.peg.2605.
- 3-Phospho-D-glyceroyl phosphate + H2O -> 3-Phospho-D-glycerate + H+ + phosphate in the cytosol. Acylphosphatase (EC 3.6.1.7), encoded by 386585.9.peg.1177.
- 3-Phospho-D-glycerate + ATP <-> 3-Phospho-D-glyceroyl phosphate + ADP in the cytosol. Phosphoglycerate Kinase (EC 2.7.2.3), encoded by 386585.9.peg.3963.
- D-Glycerate 2-phosphate <-> 3-Phospho-D-glycerate in the cytosol. Phosphoglycerate Mutase (EC 5.4.2.1, 5.4.2.11, 5.4.2.12), encoded by 386585.9.peg.4706 or 386585.9.peg.5601 or 386585.9.peg.902.
- D-Fructose 1,6-bisphosphate + H2O -> D-Fructose 6-phosphate + phosphate in the cytosol. Fructose-Bisphosphatase (EC 3.1.3.11), encoded by 386585.9.peg.3973 or 386585.9.peg.5072 or 386585.9.peg.5445.
- D-Glucose 6-phosphate <-> D-Fructose 6-phosphate in the cytosol. Glucose-6-Phosphate Isomerase (EC 5.3.1.9), encoded by 386585.9.peg.5229.
- beta D-Glucose 1-phosphate <-> beta-D-glucose 6-phosphate in the cytosol. phosphoglucomutase, encoded by 386585.9.peg.2001.
- D-Glucose 1-phosphate <-> D-Glucose 6-phosphate in the cytosol. Phosphoglucomutase (EC 5.4.2.2, 5.4.2.5, 5.4.2.8), encoded by 386585.9.peg.835.
- H2O + Salicin 6-phosphate -> 2-(Hydroxymethyl)phenol + beta-D-glucose 6-phosphate in the cytosol. Salicin 6 phosphate glucohydrolase, encoded by 386585.9.peg.3733 or 386585.9.peg.3938.
- Arbutin 6-phosphate + H2O -> D-Glucose 6-phosphate + Hydroquinone in the cytosol. Arbutin 6-phosphate glucohydrolase (EC 3.2.1.86), encoded by 386585.9.peg.3938.
- Arbutin 6-phosphate + H2O -> beta-D-glucose 6-phosphate + Hydroquinone in the cytosol. Arbutin 6-phosphate glucohydrolase, encoded by 386585.9.peg.3733 or 386585.9.peg.3938.
- acetate + ATP + CoA -> Acetyl-CoA + AMP + Diphosphate in the cytosol. Acetyl Coenzyme A Synthetase (EC 6.2.1.1), encoded by 386585.9.peg.5277.
- S-Acetyldihydrolipoamide + CoA <-> Acetyl-CoA + dihydrolipoamide in the cytosol. pyruvate dehydrogenase (dihydrolipoamide) reversible (EC 2.3.1.12, 2.3.1.168), encoded by 386585.9.peg.217.
- dihydrolipoamide + NAD+ -> H+ + lipoamide + NADH in the cytosol. pyruvate dehydrogenase (dihydrolipoamide dehydrogenase), encoded by 386585.9.peg.218 or 386585.9.peg.218 or 386585.9.peg.435.
- H+ + lipoamide + pyruvate -> S-Acetyldihydrolipoamide + CO2 in the cytosol. pyruvate dehydrogenase (lipoamide) (EC 1.2.4.1), no gene assigned.
- ethanol + NAD+ <-> acetaldehyde + H+ + NADH in the cytosol. alcohol dehydrogenase (ethanol) (EC 1.1.1.1, 1.1.1.71), encoded by 386585.9.peg.1842 or 386585.9.peg.2187 or 386585.9.peg.4677 or 386585.9.peg.473 or 386585.9.peg.5479.
- 6-Phospho-beta-D-glucosyl-(1,4)-D-glucose + H2O -> D-Glucose 6-phosphate + D-glucose in the cytosol. 6-phospho-beta-glucosidase, encoded by 386585.9.peg.3938.
- D-Glucose 1-phosphate + H2O <-> D-glucose + phosphate in the cytosol. Glucose-1-phosphatase (EC 3.1.3.10), encoded by 386585.9.peg.1275.
- beta D-glucose <-> D-glucose in the cytosol. aldose 1-epimerase (glucose), reversible, encoded by 386585.9.peg.904.
- ATP + D-glucose -> ADP + D-Glucose 6-phosphate + H+ in the cytosol. Hexokinase (D-Glucose:ATP) (EC 2.7.1.1, 2.7.1.2), encoded by 386585.9.peg.3412.
- D-Glycerate 2-phosphate <-> H2O + Phosphoenolpyruvate in the cytosol. Enolase (EC 4.2.1.11), encoded by 386585.9.peg.3803.
- ADP + H+ + Phosphoenolpyruvate -> ATP + pyruvate in the cytosol. Pyruvate Kinase (EC 2.7.1.40), encoded by 386585.9.peg.2496 or 386585.9.peg.2688.
- (S)-lactate + NAD+ <-> H+ + NADH + pyruvate in the cytosol. L-Lactate Dehydrogenase (EC 1.1.1.27), encoded by 386585.9.peg.4698.
- ATP + H2O + pyruvate -> AMP + 2 H+ + Phosphoenolpyruvate + phosphate in the cytosol. phosphoenolpyruvate synthase (EC 2.7.9.2), encoded by 386585.9.peg.2523.
- ATP + D-Fructose 1-phosphate -> ADP + D-Fructose 1,6-bisphosphate + H+ in the cytosol. fructose-1-phosphate kinase (EC 2.7.1.56), encoded by 386585.9.peg.3189.
- ATP + D-Glucose 1-phosphate + H+ -> ADP alpha-D-glucoside(2-) + Diphosphate in the cytosol. glucose-1-phosphate adenylyltransferase (EC 2.7.7.27), encoded by 386585.9.peg.4466.
- ATP + beta D-glucose -> ADP + beta-D-glucose 6-phosphate + H+ in the cytosol. ATPD-glucose 6-phosphotransferase, encoded by 386585.9.peg.3412.
- ATP + D-Tagatose 6-phosphate -> ADP + H+ + D-Tagatose 1,6-biphosphate in the cytosol. Phosphofructokinase (EC 2.7.1.11, 2.7.1.144, 2.7.1.56), encoded by 386585.9.peg.3189 or 386585.9.peg.5062.

Genes: 386585.9.peg.3938, 386585.9.peg.3733, 386585.9.peg.5277, 386585.9.peg.1177, 386585.9.peg.1842, 386585.9.peg.2187, 386585.9.peg.4677, 386585.9.peg.473, 386585.9.peg.5479, 386585.9.peg.3803, 386585.9.peg.3032, 386585.9.peg.3962, 386585.9.peg.3973, 386585.9.peg.5072, 386585.9.peg.5445, 386585.9.peg.3189, 386585.9.peg.1275, 386585.9.peg.5229, 386585.9.peg.904, 386585.9.peg.2123, 386585.9.peg.2605, 386585.9.peg.4466, 386585.9.peg.3412, 386585.9.peg.4698, 386585.9.peg.217, 386585.9.peg.218, 386585.9.peg.435, 386585.9.peg.2543, 386585.9.peg.5062, 386585.9.peg.3963, 386585.9.peg.4706, 386585.9.peg.5601, 386585.9.peg.902, 386585.9.peg.835, 386585.9.peg.2001, 386585.9.peg.2523, 386585.9.peg.2496, 386585.9.peg.2688, 386585.9.peg.5066

Subsystem: Glycolysis/gluconeogenesis